Arginine and proline metabolism in an organism or community that the file does not name
Subsystem of B. longum H1 (complicatedZ/CGP), a genome-scale metabolic model of an organism or community that the file does not name. It holds 16 reactions and 12 genes.
The model file names no subsystems; reactions are grouped by the subsystem or pathway that their identifiers have in BiGG, VMH, KEGG or MetaCyc, so a group may be only a fragment of its pathway.

- H2O + H+ + Creatinine ⇌ NH3 + N-Methylhydantoin in the cytosol. Creatinine iminohydrolase (EC 3.5.4.1, 3.5.4.21), encoded by EFNBMFFP_00106.
- 2-Oxoglutarate + N-Acetylornithine ⇌ L-Glutamate + 2-Acetamido-5-oxopentanoate in the cytosol. N2-Acetyl-L-ornithine:2-oxoglutarate aminotransferase (EC 2.6.1.11), encoded by EFNBMFFP_00879.
- ATP + L-Glutamate → ADP + L-Glutamyl 5-phosphate in the cytosol. ATP:L-glutamate 5-phosphotransferase (EC 2.7.2.11), encoded by EFNBMFFP_01667.
- NADPH + H+ + L-Glutamyl 5-phosphate → NADP + Phosphate + L-Glutamate5-semialdehyde in the cytosol. L-glutamate-5-semialdehyde:NADP+ 5-oxidoreductase (phosphorylating) (EC 1.2.1.41), encoded by EFNBMFFP_01648.
- L-Glutamate5-semialdehyde → H2O + H+ + 1-Pyrroline-5-carboxylate in the cytosol. L-glutamate 5-semialdehyde dehydratase (spontaneous), no gene assigned.
- NADP + L-Proline ⇌ NADPH + 2 H+ + 1-Pyrroline-5-carboxylate in the cytosol. L-Proline:NADP+ 5-oxidoreductase (EC 1.5.1.2), encoded by EFNBMFFP_00727.
- NAD + L-Proline ⇌ NADH + 2 H+ + 1-Pyrroline-5-carboxylate in the cytosol. L-Proline:NAD+ 5-oxidoreductase (EC 1.5.1.2), encoded by EFNBMFFP_00727.
- Acetyl-CoA + L-Glutamate → CoA + H+ + N-Acetyl-L-glutamate in the cytosol. Acetyl-CoA:L-glutamate N-acetyltransferase (EC 2.3.1.1), encoded by EFNBMFFP_00881 or EFNBMFFP_01763.
- L-Glutamate + N-Acetylornithine ⇌ Ornithine + N-Acetyl-L-glutamate in the cytosol. N2-Acetyl-L-ornithine:L-glutamate N-acetyltransferase (EC 2.3.1.35), encoded by EFNBMFFP_00881.
- H2O + N-Acetylornithine ⇌ Acetate + Ornithine in the cytosol. N2-Acetyl-L-ornithine amidohydrolase (EC 3.5.1.14, 3.5.1.16), encoded by EFNBMFFP_00891.
- H2O + N-Acetyl-L-citrulline ⇌ Acetate + Citrulline in the cytosol. N-acetyl-L-citrulline amidohydrolase (EC 3.5.1.16), encoded by EFNBMFFP_00891.
- Ornithine + Carbamoylphosphate → Phosphate + H+ + Citrulline in the cytosol. Carbamoyl-phosphate:L-ornithine carbamoyltransferase (EC 2.1.3.3), encoded by EFNBMFFP_00878.
- ATP + N-Acetyl-L-glutamate ⇌ ADP + n-acetylglutamyl-phosphate in the cytosol. ATP:N-acetyl-L-glutamate 5-phosphotransferase (EC 2.7.2.8), encoded by EFNBMFFP_00880.
- NADPH + H+ + n-acetylglutamyl-phosphate → NADP + Phosphate + 2-Acetamido-5-oxopentanoate in the cytosol. N-acetyl-L-glutamate-5-semialdehyde:NADP+ 5-oxidoreductase (phosphrylating) (EC 1.2.1.38), encoded by EFNBMFFP_00882.
- H2O + NADP + 4-Aminobutanal → NADPH + 2 H+ + GABA in the cytosol. 4-Aminobutyraldehyde:NAD+ oxidoreductase (EC 1.2.1.3), encoded by EFNBMFFP_00950.
- H2O + NAD + 4-Aminobutanal → NADH + 2 H+ + GABA in the cytosol. 4-aminobutanal:NAD+ 1-oxidoreductase (EC 1.2.1.-, 1.2.1.19, 1.2.1.3), encoded by EFNBMFFP_00950.

Genes: EFNBMFFP_01667, EFNBMFFP_00881, EFNBMFFP_01763, EFNBMFFP_00106, EFNBMFFP_00879, EFNBMFFP_00880, EFNBMFFP_00727, EFNBMFFP_00891, EFNBMFFP_00950, EFNBMFFP_01648, EFNBMFFP_00882, EFNBMFFP_00878